Anaplerotic Reactions in Nitrospira cf moscoviensis SBR1015
Subsystem of EMBL GEMs Nitrospira cf moscoviensis SBR1015, a genome-scale metabolic model of Nitrospira cf moscoviensis SBR1015. It holds 3 reactions and 4 genes.
The model file names no subsystems; reactions are grouped by the subsystem or pathway that their identifiers have in BiGG, VMH, KEGG or MetaCyc, so a group may be only a fragment of its pathway.

reaction | equation | compartment | EC | gene rule | PMID
ME2: Malic enzyme (NADP) | L-Malate + NADP+ → CO2 + NADPH + Pyruvate | cytosol | 1.1.1.40 | WP_087473585.1 | -
PPA: Inorganic diphosphatase | H2O + Diphosphate → H+ + 2 Phosphate | cytosol | 3.6.1.1 | WP_087473582.1 or WP_087473623.1 or WP_087474249.1 | -
PPA2: Inorganic triphosphatase | H2O + Inorganic triphosphate → H+ + Phosphate + Diphosphate | cytosol | 3.6.1.25 | WP_087473582.1 or WP_087474249.1 | -

Genes: WP_087473585.1, WP_087473582.1, WP_087473623.1, WP_087474249.1